Others in Acinetobacter baumannii OIFC047
Subsystem of AGORA2 Acinetobacter baumannii OIFC047, a genome-scale metabolic model of Acinetobacter baumannii OIFC047, version 2.01. It holds 4 reactions and 8 genes.

- Malonate + H+ → Acetate + CO2 in the cytosol. Malonate decarboxylase (EC 4.1.1.89), encoded by ACIN5047_RS06265 and ACIN5047_RS06255 and unknown genes and ACIN5047_RS06245 and ACIN5047_RS06250.
- NADP+ + Protein dithiol ⇌ H+ + NADPH + Protein disulfide in the cytosol. NADPH protein-disulfide oxidoreductase, encoded by ACIN5047_RS19905.
- Ubiquinone-8 + Tricarballylate → cis-Aconitate + Ubiquinol-8 in the cytosol. Tricarballylate oxidase, encoded by ACIN5047_RS09100 and ACIN5047_RS09095.
- H2O + Peptide-L-methionine + Oxidized thioredoxin ⇌ Peptide-L-methionine (R)-S-oxide + Reduced thioredoxin in the cytosol. Peptide-methionine thioredoxin-disulfide S-oxidoreductase, encoded by ACIN5047_RS13280.